Cholesterol metabolism in Blautia sp YL58
Subsystem of AGORA2 Blautia sp YL58, a genome-scale metabolic model of Blautia sp YL58, version 2.01. It holds 4 reactions and 3 genes.

1. Dimethylallyltranstransferase, EC 2.5.1.1
   Dimethylallyl diphosphate + Isopentenyl diphosphate => Geranyl diphosphate + Diphosphate  (cytosol)
   Genes: unknown genes and A4V09_RS03820 and unknown gene

2. Geranyltranstransferase, EC 2.5.1.10
   Geranyl diphosphate + Isopentenyl diphosphate => Farnesyl diphosphate + Diphosphate  (cytosol)
   Genes: unknown gene and A4V09_RS03820 and unknown genes

3. Farnesyltranstransferase, EC 2.5.1.29
   Farnesyl diphosphate + Isopentenyl diphosphate => 2-trans,6-trans,10-trans-geranylgeranyl diphosphate(3-) + Diphosphate  (cytosol)
   Genes: A4V09_RS06060

4. Farnesyltranstransferase (Trans, Trans, Cis-Geranylgeranyl Diphosphate-Generating), EC 2.5.1.-
   Farnesyl diphosphate + Isopentenyl diphosphate => Diphosphate + trans,trans,cis-Geranylgeranyl diphosphate  (cytosol)
   Genes: A4V09_RS04755

Genes: A4V09_RS03820, A4V09_RS06060, A4V09_RS04755